Bacterial secretion system - Massilia sp. YMA4
KEGG pathway masy03070
Organism: Massilia sp. YMA4 (Prokaryotes > Bacteria > Betaproteobacteria > Massilia)
Derived from the reference map by orthology, which does not show that the pathway is active here.
Class: Environmental Information Processing > Membrane transport

Genes:
  DPH57_17900: channel protein TolC [K12340]
  DPH57_12805: hemolysin secretion protein
  DPH57_21440: HlyD family type I secretion periplasmic adaptor subunit [K11003]
  DPH57_12800: type I secretion system permease/ATPase [K11004]
  DPH57_21435: peptidase domain-containing ABC transporter [K11004]
  DPH57_07990: general secretion pathway protein GspD [K02453]
  DPH57_12115: general secretion pathway protein GspD [K02453]
  gspD (DPH57_22160): type II secretion system protein GspD [K02453]
  DPH57_22175: hypothetical protein [K02452]
  DPH57_07970: type II secretion system F family protein [K02455]
  DPH57_12145: type II secretion system F family protein [K02455]
  gspF (DPH57_22170): type II secretion system protein GspF [K02455]
  DPH57_07980: type II secretion system protein G [K02456]
  DPH57_07985: general secretion pathway protein GspG [K02456]
  DPH57_12105: type II secretion system protein G [K02456]
  DPH57_12110: general secretion pathway protein GspG [K02456]
  gspG (DPH57_12150): type II secretion system protein GspG [K02456]
  gspG (DPH57_22120): type II secretion system protein GspG [K02456]
  gspH (DPH57_22125): type II secretion system protein GspH [K02457]
  gspI (DPH57_22130): type II secretion system protein GspI [K02458]
  DPH57_22135: type II secretory pathway component PulJ [K02459]
  DPH57_22140: general secretion pathway protein GspK [K02460]
  DPH57_22145: general secretion pathway protein GspL [K02461]
  DPH57_22150: type II secretion system protein M [K02462]
  DPH57_07965: type II/IV secretion system protein [K02454; EC 7.4.2.8]
  DPH57_12140: type II/IV secretion system protein [K02454; EC 7.4.2.8]
  gspE (DPH57_22165): type II secretion system protein GspE [K02454; EC 7.4.2.8]
  DPH57_25955: type II/IV secretion system protein [K02454; EC 7.4.2.8]
  secD (DPH57_18720): protein translocase subunit SecD [K03072]
  DPH57_18715: protein translocase subunit SecF [K03074]
  DPH57_22405: preprotein translocase subunit SecE [K03073]
  DPH57_01570: preprotein translocase subunit SecG [K03075]
  DPH57_22820: preprotein translocase subunit SecY [K03076]
  DPH57_18725: preprotein translocase subunit YajC [K03210]
  DPH57_21680: membrane protein insertase YidC [K03217]
  DPH57_14825: preprotein translocase subunit SecA [K03070; EC 7.4.2.8]
  DPH57_15015: signal recognition particle-docking protein FtsY [K03110]
  DPH57_22080: protein-export chaperone SecB [K03071]
  DPH57_16450: signal recognition particle protein [K03106; EC 3.6.5.4]
  DPH57_20990: Sec-independent protein translocase subunit TatA [K03116]
  tatB (DPH57_20995): twin-arginine translocase subunit TatB [K03117]
  tatC (DPH57_21000): twin-arginine translocase subunit TatC [K03118]
  DPH57_01540: type VI secretion system tip protein VgrG [K11904]
  DPH57_01830: type VI secretion system tip protein VgrG [K11904]
  DPH57_04670: type VI secretion system tip protein VgrG [K11904]
  DPH57_04895: hypothetical protein [K11904]
  DPH57_10365: type VI secretion system tip protein VgrG [K11904]
  DPH57_21625: type VI secretion system tip protein VgrG [K11904]
  DPH57_01195: Hcp1 family type VI secretion system effector [K11903]
  DPH57_04625: type VI secretion system tube protein Hcp [K11903]
  DPH57_06950: Hcp1 family type VI secretion system effector [K11903]
  tssJ (DPH57_01185): type VI secretion system lipoprotein TssJ [K11906]
  icmF (DPH57_01160): type VI secretion system membrane subunit TssM [K11891]
  icmF (DPH57_04690): type VI secretion system membrane subunit TssM [K11891]
  icmF (DPH57_06900): type VI secretion system membrane subunit TssM [K11891]
  DPH57_01180: DotU family type IV/VI secretion system protein [K11892]
  tssL (DPH57_04685): type VI secretion system protein TssL [K11892]
  DPH57_06975: DotU family type IV/VI secretion system protein [K11892]
  clpV (DPH57_04650): type VI secretion system ATPase TssH [K11907]
  clpV (DPH57_06930): type VI secretion system ATPase TssH [K11907]
